One subsystem of C_symbiosum (DriesClose/Validation-PaRMMoSaHN), a genome-scale metabolic model of an organism or community that the file does not name: 15 reactions and 10 genes.

- 2-Phospho-D-glycerate ⇌ H2O + Phosphoenolpyruvate in the cytosol. 2-phospho-D-glycerate hydro-lyase (phosphoenolpyruvate-forming) (EC 4.2.1.11), encoded by NOEMGP_00515. KEGG R00658; MetaNetX MNXR97932.
- H+ + ADP + Phosphoenolpyruvate → Pyruvate + ATP in the cytosol. ATP:pyruvate 2-O-phosphotransferase (EC 2.7.1.40), encoded by NOEMGP_21165. KEGG R00200; MetaNetX MNXR103371.
- 2-Dehydro-3-deoxy-D-galactonate 6-phosphate ⇌ Pyruvate + Glyceraldehyde3-phosphate in the cytosol. 2-dehydro-3-deoxy-D-galactonate-6-phosphate D-glyceraldehyde-3-phosphate-lyase (pyruvate-forming) (EC 4.1.2.55, 4.1.2.14), encoded by NOEMGP_12775. KEGG R01064; MetaNetX MNXR97220.
- 2-Keto-3-deoxy-6-phosphogluconate ⇌ Pyruvate + Glyceraldehyde3-phosphate in the cytosol. 2-dehydro-3-deoxy-D-gluconate-6-phosphate D-glyceraldehyde-3-phosphate-lyase (EC 4.1.2.55, 4.1.2.14), encoded by NOEMGP_12775. KEGG R05605; MetaNetX MNXR97897.
- (2R)-2-hydroxy-4-oxopentanedioate ⇌ Pyruvate + Glyoxalate in the cytosol. D-4-Hydroxy-2-oxoglutarate glyoxylate-lyase (EC 4.1.1.112, 4.1.1.3, 7.2.4.2), encoded by NOEMGP_03750 and (NOEMGP_03755 or NOEMGP_09870 or NOEMGP_18310).
- H+ + Phosphoenolpyruvate + GDP → Pyruvate + GTP in the cytosol. GTP:pyruvate 2-O-phosphotransferase (EC 2.7.1.40), encoded by NOEMGP_21165. KEGG R00430; MetaNetX MNXR100460.
- H+ + Phosphoenolpyruvate + CDP → Pyruvate + CTP in the cytosol. CTP:pyruvate 2-O-phosphotransferase (EC 2.7.1.40), encoded by NOEMGP_21165. KEGG R00572; MetaNetX MNXR103373.
- H+ + UDP + Phosphoenolpyruvate → Pyruvate + UTP in the cytosol. UTP:pyruvate 2-O-phosphotransferase (EC 2.7.1.40), encoded by NOEMGP_21165. KEGG R00659; MetaNetX MNXR103372.
- H+ + Phosphoenolpyruvate + IDP → Pyruvate + ITP in the cytosol. ITP:pyruvate 2-O-phosphotransferase (EC 2.7.1.40), encoded by NOEMGP_21165. KEGG R00724; MetaNetX MNXR103374.
- H+ + Phosphoenolpyruvate + dADP → Pyruvate + dATP in the cytosol. dATP:pyruvate 2-O-phosphotransferase (EC 2.7.1.40), encoded by NOEMGP_21165. KEGG R01138; MetaNetX MNXR97145.
- H+ + Phosphoenolpyruvate + dGDP → Pyruvate + dGTP in the cytosol. dGTP:pyruvate 2-O-phosphotransferase (EC 2.7.1.40), encoded by NOEMGP_21165. KEGG R01858; MetaNetX MNXR95613.
- H+ + Phosphoenolpyruvate + NDP → Pyruvate + NTP in the cytosol. NTP:pyruvate O2-phosphotransferase (EC 2.7.1.40), encoded by NOEMGP_21165. KEGG R02320; MetaNetX MNXR107441.
- 2-Phospho-D-glycerate ⇌ 3-Phosphoglycerate in the cytosol. 2-Phospho-D-glycerate 2,3-phosphomutase (EC 5.4.2.12), encoded by NOEMGP_21575. KEGG R01518; MetaNetX MNXR102547.
- GLCN → H2O + 2-keto-3-deoxygluconate in the cytosol. D-gluconate hydro-lyase (2-dehydro-3-deoxy-D-gluconate-forming) (EC 4.2.1.140, 4.2.1.39), encoded by NOEMGP_08400 or NOEMGP_12845. MetaNetX MNXR107047.
- 3-Phospho-D-erythronate ⇌ H2O + Phosphoenol-4-deoxy-3-tetrulosonate in the cytosol. 3-Phospho-D-erythronate hydro-lyase (EC 4.2.1.11), encoded by NOEMGP_00515. KEGG R04206; MetaNetX MNXR108733.

Subsystem: Entner-Doudoroff pathway III (semi-phosphorylative)